mbry_add_from_modelseed_3_2 (xinlia/BuildGEM): Glycerolipid metabolism
Organism: Methylocystis bryophila
6 reactions.
The model file names no subsystems; reactions are grouped by the subsystem or pathway that their identifiers have in BiGG, VMH, KEGG or MetaCyc, so a group may be only a fragment of its pathway.

- Triglyceride + H2O → 1,2-Diacyl-sn-glycerol + H+ + Fatty acid in the cytosol. Triacylglycerol acylhydrolase (EC 3.1.1.3), no gene assigned.
- H2O + 1,2-Diacyl-sn-glycerol → Glyceride + H+ + Fatty acid in the cytosol. 1,2-diacyl-sn-glycerol acylhydrolase, no gene assigned.
- 1,2-diacyl-sn-glycerol 3-phosphate + CoA + 2 H+ → 1-Acyl-sn-glycerol 3-phosphate + Acyl-CoA in the cytosol. acyl-CoA:1-acyl-sn-glycerol-3-phosphate 2-O-acyltransferase (EC 2.3.1.51), no gene assigned.
- Glycerol + ATP → Glycerol-3-phosphate + ADP + H+ in the cytosol. ATP:glycerol 3-phosphotransferase (EC 2.7.1.30), no gene assigned.
- NADP + Glycerol ⇌ NADPH + H+ + D-Glyceraldehyde in the cytosol. Glycerol:NADP+ oxidoreductase (EC 1.1.1.2, 1.1.1.21, 1.1.1.372), no gene assigned.
- H2O + NAD + D-Glyceraldehyde ⇌ NADH + 2 H+ + Glycerate in the cytosol. D-Glyceraldehyde:NAD+ oxidoreductase (EC 1.2.1.3), no gene assigned.